One subsystem of bin17.fa_assembly.RAST.mdl (vicru93/Community-scale-metabolic-modelling-in-AD), a genome-scale metabolic model of an organism or community that the file does not name: 3 reactions and 12 genes.
The model file names no subsystems; reactions are grouped by the subsystem or pathway that their identifiers have in BiGG, VMH, KEGG or MetaCyc, so a group may be only a fragment of its pathway.

- APS + trdrd → AMP + H+ + Sulfite + trdox in the cytosol. AMP,sulfite:thioredoxin-disulfide oxidoreductase(adenosine-5'-phosphosulfate-forming) (EC 1.8.4.10), encoded by bin17.fa_assembly.RAST.CDS.2040 and bin17.fa_assembly.RAST.CDS.2040_mRNA.
- 3 NADPH + 3 H+ + Sulfite → 3 H2O + 3 NADP + H2S in the cytosol. hydrogen-sulfide:NADP+ oxidoreductase (EC 1.8.1.2, 1.8.2.2), encoded by bin17.fa_assembly.RAST.CDS.1046_mRNA and bin17.fa_assembly.RAST.CDS.670 and bin17.fa_assembly.RAST.CDS.1046 and bin17.fa_assembly.RAST.CDS.670_mRNA and bin17.fa_assembly.RAST.CDS.2006 and bin17.fa_assembly.RAST.CDS.1045_mRNA and bin17.fa_assembly.RAST.CDS.2006_mRNA and bin17.fa_assembly.RAST.CDS.1045.
- 3-phosphoadenylylsulfate + trdrd → Adenosine 3-5-bisphosphate + H+ + Sulfite + trdox in the cytosol. adenosine 3',5'-bisphosphate,sulfite:oxidized-thioredoxin oxidoreductase (3'-phosphoadenosine-5'-phosphosulfate -forming) (EC 1.8.4.8), encoded by (bin17.fa_assembly.RAST.CDS.742 and bin17.fa_assembly.RAST.CDS.1250) or (bin17.fa_assembly.RAST.CDS.2040 and bin17.fa_assembly.RAST.CDS.2040_mRNA).

Subsystem: Sulfur metabolism